One subsystem of Lactobacillus crispatus DSM 20584 = JCM 1185 (Tjmoutinho/Lactobacillus), a genome-scale metabolic model of Lactobacillus crispatus DSM 20584 = JCM 1185 = ATCC 33820: 4 reactions and 7 genes.
The model file names no subsystems; reactions are grouped by the subsystem or pathway that their identifiers have in BiGG, VMH, KEGG or MetaCyc, so a group may be only a fragment of its pathway.

1. L-tyrosine carboxy-lyase (tyramine-forming), EC 4.1.1.25, 4.1.1.28
   H+ + L-Tyrosine => CO2 + Tyramine  (cytosol)
   Genes: 1423736_._3_._peg_._2661 or 1423736_._3_._peg_._2662

2. 3,4-Dihydroxy-L-phenylalanine carboxy-lyase, EC 4.1.1.25, 4.1.1.28
   H+ + L-Dopa <=> CO2 + Dopamine  (cytosol)
   Genes: 1423736_._3_._peg_._2661 or 1423736_._3_._peg_._2662

3. 4-Hydroxyphenylpyruvate:oxygen oxidoreductase (decarboxylating), EC 1.2.3.13
   O2 + 2 p-hydroxyphenylpyruvate <=> 2 CO2 + 2 4-Hydroxyphenylacetate  (cytosol)
   Genes: 1423736_._3_._peg_._797 or 1423736_._3_._peg_._798

4. 3,4-Dihydroxyphenylethyleneglycol:NAD+ oxidoreductase, EC 1.1.1.1
   NAD + 3,4-Dihydroxyphenylethyleneglycol <=> NADH + H+ + 3,4-Dihydroxymandelaldehyde  (cytosol)
   Genes: 1423736_._3_._peg_._2723 or 1423736_._3_._peg_._2724 or 1423736_._3_._peg_._2725

Genes: 1423736_._3_._peg_._2661, 1423736_._3_._peg_._2662, 1423736_._3_._peg_._797, 1423736_._3_._peg_._798, 1423736_._3_._peg_._2723, 1423736_._3_._peg_._2724, 1423736_._3_._peg_._2725

Subsystem: Tyrosine metabolism